Metabolic pathways - Salinimonas marina (part 1 of 6)
KEGG pathway smaa01100
Organism: Salinimonas marina (Prokaryotes > Bacteria > other Gammaproteobacteria > Salinimonas)
The steps and any description are KEGG's general ones. This genome's genes are matched to them by orthology.
Only part of this genome's gene assignments is listed here.
Class: Pathway map

## Fatty acid biosynthesis, elongation (module M00083, complete in this genome)
Step 1: Acetyl-[acyl-carrier protein] + Malonyl-[acyl-carrier protein] <=> Acetoacetyl-[acp]. Acetyl-[acyl-carrier protein] + Malonyl-[acyl-carrier protein] <=> Acetoacetyl-[acp] + CO2 + Acyl-carrier protein (R04355, EC 2.3.1.179, 2.3.1.41). Catalysed by 3-oxoacyl-[acyl-carrier-protein] synthase I: fabB (IT774_05895); 3-oxoacyl-[acyl-carrier-protein] synthase II: fabF (IT774_09355).
Step 2: Acetoacetyl-[acp] <=> (3R)-3-Hydroxybutanoyl-[acyl-carrier protein]. (3R)-3-Hydroxybutanoyl-[acyl-carrier protein] + NADP+ <=> Acetoacetyl-[acp] + NADPH + H+ (R04533, EC 1.1.1.100). Catalysed by 3-oxoacyl-[acyl-carrier protein] reductase: fabG (IT774_09365).
Step 3: (3R)-3-Hydroxybutanoyl-[acyl-carrier protein] <=> But-2-enoyl-[acyl-carrier protein]. (3R)-3-Hydroxybutanoyl-[acyl-carrier protein] <=> But-2-enoyl-[acyl-carrier protein] + H2O (R04428, EC 4.2.1.59). Catalysed by 3-hydroxyacyl-[acyl-carrier protein] dehydratase / trans-2-decenoyl-[acyl-carrier protein] isomerase: fabA (IT774_08115); 3-hydroxyacyl-[acyl-carrier-protein] dehydratase: fabZ (IT774_12690).
Step 4: But-2-enoyl-[acyl-carrier protein] <=> Butyryl-[acp]. Butyryl-[acp] + NAD+ <=> But-2-enoyl-[acyl-carrier protein] + NADH + H+ (R04429, EC 1.3.1.9). Catalysed by enoyl-[acyl-carrier protein] reductase / trans-2-enoyl-CoA reductase (NAD+): IT774_02175.
Step 5: Butyryl-[acp] + Malonyl-[acyl-carrier protein] <=> 3-Oxohexanoyl-[acp]. Butyryl-[acp] + Malonyl-[acyl-carrier protein] <=> 3-Oxohexanoyl-[acp] + CO2 + Acyl-carrier protein (R04952, EC 2.3.1.179, 2.3.1.41). Catalysed by 3-oxoacyl-[acyl-carrier-protein] synthase I: fabB; 3-oxoacyl-[acyl-carrier-protein] synthase II: fabF.
Step 6: 3-Oxohexanoyl-[acp] <=> (3R)-3-Hydroxyhexanoyl-[acyl-carrier protein]. (3R)-3-Hydroxyhexanoyl-[acyl-carrier protein] + NADP+ <=> 3-Oxohexanoyl-[acp] + NADPH + H+ (R04953, EC 1.1.1.100). Catalysed by 3-oxoacyl-[acyl-carrier protein] reductase: fabG.
Step 7: (3R)-3-Hydroxyhexanoyl-[acyl-carrier protein] <=> trans-Hex-2-enoyl-[acp]. (3R)-3-Hydroxyhexanoyl-[acyl-carrier protein] <=> trans-Hex-2-enoyl-[acp] + H2O (R04954, EC 4.2.1.59). Catalysed by 3-hydroxyacyl-[acyl-carrier protein] dehydratase / trans-2-decenoyl-[acyl-carrier protein] isomerase: fabA; 3-hydroxyacyl-[acyl-carrier-protein] dehydratase: fabZ.
Step 8: trans-Hex-2-enoyl-[acp] <=> Hexanoyl-[acp]. Hexanoyl-[acp] + NAD+ <=> trans-Hex-2-enoyl-[acp] + NADH + H+ (R04955, EC 1.3.1.9). Catalysed by enoyl-[acyl-carrier protein] reductase / trans-2-enoyl-CoA reductase (NAD+): IT774_02175.
Step 9: Hexanoyl-[acp] + Malonyl-[acyl-carrier protein] <=> 3-Oxooctanoyl-[acp]. Hexanoyl-[acp] + Malonyl-[acyl-carrier protein] <=> 3-Oxooctanoyl-[acp] + CO2 + Acyl-carrier protein (R04957, EC 2.3.1.179, 2.3.1.41). Catalysed by 3-oxoacyl-[acyl-carrier-protein] synthase I: fabB; 3-oxoacyl-[acyl-carrier-protein] synthase II: fabF.
Step 10: 3-Oxooctanoyl-[acp] <=> (3R)-3-Hydroxyoctanoyl-[acyl-carrier protein]. (3R)-3-Hydroxyoctanoyl-[acyl-carrier protein] + NADP+ <=> 3-Oxooctanoyl-[acp] + NADPH + H+ (R04536, EC 1.1.1.100). Catalysed by 3-oxoacyl-[acyl-carrier protein] reductase: fabG.
Step 11: (3R)-3-Hydroxyoctanoyl-[acyl-carrier protein] <=> trans-Oct-2-enoyl-[acp]. (3R)-3-Hydroxyoctanoyl-[acyl-carrier protein] <=> trans-Oct-2-enoyl-[acp] + H2O (R04537, EC 4.2.1.59). Catalysed by 3-hydroxyacyl-[acyl-carrier protein] dehydratase / trans-2-decenoyl-[acyl-carrier protein] isomerase: fabA; 3-hydroxyacyl-[acyl-carrier-protein] dehydratase: fabZ.
Step 12: trans-Oct-2-enoyl-[acp] <=> Octanoyl-[acp]. Octanoyl-[acp] + NAD+ <=> trans-Oct-2-enoyl-[acp] + NADH + H+ (R04958, EC 1.3.1.9). Catalysed by enoyl-[acyl-carrier protein] reductase / trans-2-enoyl-CoA reductase (NAD+): IT774_02175.
Step 13: Octanoyl-[acp] + Malonyl-[acyl-carrier protein] <=> 3-Oxodecanoyl-[acp]. Octanoyl-[acp] + Malonyl-[acyl-carrier protein] <=> 3-Oxodecanoyl-[acp] + CO2 + Acyl-carrier protein (R04960, EC 2.3.1.179, 2.3.1.41). Catalysed by 3-oxoacyl-[acyl-carrier-protein] synthase I: fabB; 3-oxoacyl-[acyl-carrier-protein] synthase II: fabF.
Step 14: 3-Oxodecanoyl-[acp] <=> (3R)-3-Hydroxydecanoyl-[acyl-carrier protein]. (3R)-3-Hydroxydecanoyl-[acyl-carrier protein] + NADP+ <=> 3-Oxodecanoyl-[acp] + NADPH (R04534, EC 1.1.1.100). Catalysed by 3-oxoacyl-[acyl-carrier protein] reductase: fabG.
Step 15: (3R)-3-Hydroxydecanoyl-[acyl-carrier protein] <=> trans-Dec-2-enoyl-[acp]. (3R)-3-Hydroxydecanoyl-[acyl-carrier protein] <=> trans-Dec-2-enoyl-[acp] + H2O (R04535, EC 4.2.1.59). Catalysed by 3-hydroxyacyl-[acyl-carrier protein] dehydratase / trans-2-decenoyl-[acyl-carrier protein] isomerase: fabA; 3-hydroxyacyl-[acyl-carrier-protein] dehydratase: fabZ.
Step 16: trans-Dec-2-enoyl-[acp] <=> Decanoyl-[acp]. Decanoyl-[acp] + NAD+ <=> trans-Dec-2-enoyl-[acp] + NADH + H+ (R04961, EC 1.3.1.9). Catalysed by enoyl-[acyl-carrier protein] reductase / trans-2-enoyl-CoA reductase (NAD+): IT774_02175.
Step 17: Decanoyl-[acp] + Malonyl-[acyl-carrier protein] <=> 3-Oxododecanoyl-[acp]. Decanoyl-[acp] + Malonyl-[acyl-carrier protein] <=> 3-Oxododecanoyl-[acp] + CO2 + Acyl-carrier protein (R04963, EC 2.3.1.179, 2.3.1.41). Catalysed by 3-oxoacyl-[acyl-carrier-protein] synthase I: fabB; 3-oxoacyl-[acyl-carrier-protein] synthase II: fabF.
Step 18: 3-Oxododecanoyl-[acp] <=> (3R)-3-Hydroxydodecanoyl-[acyl-carrier protein]. (3R)-3-Hydroxydodecanoyl-[acyl-carrier protein] + NADP+ <=> 3-Oxododecanoyl-[acp] + NADPH + H+ (R04964, EC 1.1.1.100). Catalysed by 3-oxoacyl-[acyl-carrier protein] reductase: fabG.
Step 19: (3R)-3-Hydroxydodecanoyl-[acyl-carrier protein] <=> trans-Dodec-2-enoyl-[acp]. (3R)-3-Hydroxydodecanoyl-[acyl-carrier protein] <=> trans-Dodec-2-enoyl-[acp] + H2O (R04965, EC 4.2.1.59). Catalysed by 3-hydroxyacyl-[acyl-carrier protein] dehydratase / trans-2-decenoyl-[acyl-carrier protein] isomerase: fabA; 3-hydroxyacyl-[acyl-carrier-protein] dehydratase: fabZ.
Step 20: trans-Dodec-2-enoyl-[acp] <=> Dodecanoyl-[acyl-carrier protein]. Dodecanoyl-[acyl-carrier protein] + NAD+ <=> trans-Dodec-2-enoyl-[acp] + NADH + H+ (R04724, EC 1.3.1.9). Catalysed by enoyl-[acyl-carrier protein] reductase / trans-2-enoyl-CoA reductase (NAD+): IT774_02175.
Step 21: Dodecanoyl-[acyl-carrier protein] + Malonyl-[acyl-carrier protein] <=> 3-Oxotetradecanoyl-[acp]. Dodecanoyl-[acyl-carrier protein] + Malonyl-[acyl-carrier protein] <=> 3-Oxotetradecanoyl-[acp] + CO2 + Acyl-carrier protein (R04726, EC 2.3.1.179, 2.3.1.41). Catalysed by 3-oxoacyl-[acyl-carrier-protein] synthase I: fabB; 3-oxoacyl-[acyl-carrier-protein] synthase II: fabF.
Step 22: 3-Oxotetradecanoyl-[acp] <=> (3R)-3-Hydroxytetradecanoyl-[acyl-carrier protein]. (3R)-3-Hydroxytetradecanoyl-[acyl-carrier protein] + NADP+ <=> 3-Oxotetradecanoyl-[acp] + NADPH + H+ (R04566, EC 1.1.1.100). Catalysed by 3-oxoacyl-[acyl-carrier protein] reductase: fabG.
Step 23: (3R)-3-Hydroxytetradecanoyl-[acyl-carrier protein] <=> trans-Tetradec-2-enoyl-[acp]. (3R)-3-Hydroxytetradecanoyl-[acyl-carrier protein] <=> trans-Tetradec-2-enoyl-[acp] + H2O (R04568, EC 4.2.1.59). Catalysed by 3-hydroxyacyl-[acyl-carrier protein] dehydratase / trans-2-decenoyl-[acyl-carrier protein] isomerase: fabA; 3-hydroxyacyl-[acyl-carrier-protein] dehydratase: fabZ.
Step 24: trans-Tetradec-2-enoyl-[acp] <=> Tetradecanoyl-[acp]. Tetradecanoyl-[acp] + NAD+ <=> trans-Tetradec-2-enoyl-[acp] + NADH + H+ (R04966, EC 1.3.1.9). Catalysed by enoyl-[acyl-carrier protein] reductase / trans-2-enoyl-CoA reductase (NAD+): IT774_02175.
Step 25: Tetradecanoyl-[acp] + Malonyl-[acyl-carrier protein] <=> 3-Oxohexadecanoyl-[acp]. Tetradecanoyl-[acp] + Malonyl-[acyl-carrier protein] <=> 3-Oxohexadecanoyl-[acp] + CO2 + Acyl-carrier protein (R04968, EC 2.3.1.179, 2.3.1.41). Catalysed by 3-oxoacyl-[acyl-carrier-protein] synthase I: fabB; 3-oxoacyl-[acyl-carrier-protein] synthase II: fabF.
Step 26: 3-Oxohexadecanoyl-[acp] <=> (3R)-3-Hydroxypalmitoyl-[acyl-carrier protein]. (3R)-3-Hydroxypalmitoyl-[acyl-carrier protein] + NADP+ <=> 3-Oxohexadecanoyl-[acp] + NADPH + H+ (R04543, EC 1.1.1.100). Catalysed by 3-oxoacyl-[acyl-carrier protein] reductase: fabG.
Step 27: (3R)-3-Hydroxypalmitoyl-[acyl-carrier protein] <=> trans-Hexadec-2-enoyl-[acp]. (3R)-3-Hydroxypalmitoyl-[acyl-carrier protein] <=> trans-Hexadec-2-enoyl-[acp] + H2O (R04544, EC 4.2.1.59). Catalysed by 3-hydroxyacyl-[acyl-carrier protein] dehydratase / trans-2-decenoyl-[acyl-carrier protein] isomerase: fabA; 3-hydroxyacyl-[acyl-carrier-protein] dehydratase: fabZ.
Step 28: trans-Hexadec-2-enoyl-[acp] <=> Hexadecanoyl-[acp]. Hexadecanoyl-[acp] + NAD+ <=> trans-Hexadec-2-enoyl-[acp] + NADH + H+ (R04969, EC 1.3.1.9). Catalysed by enoyl-[acyl-carrier protein] reductase / trans-2-enoyl-CoA reductase (NAD+): IT774_02175.

## beta-Oxidation (module M00087, complete in this genome)
Step 1: Palmitoyl-CoA <=> trans-Hexadec-2-enoyl-CoA. Palmitoyl-CoA + FAD <=> trans-Hexadec-2-enoyl-CoA + FADH2 (R01279, EC 1.3.8.7, 1.3.99.-). Catalysed by acyl-CoA dehydrogenase: IT774_06455; acyl-CoA dehydrogenase: fadE (IT774_07115).
Step 2: trans-Hexadec-2-enoyl-CoA <=> (S)-3-Hydroxyhexadecanoyl-CoA. (S)-3-Hydroxyhexadecanoyl-CoA <=> trans-Hexadec-2-enoyl-CoA + H2O (R04738, EC 4.2.1.17). Catalysed by 3-hydroxyacyl-CoA dehydrogenase / enoyl-CoA hydratase / 3-hydroxybutyryl-CoA epimerase / enoyl-CoA isomerase: fadB (IT774_14700).
Step 3: (S)-3-Hydroxyhexadecanoyl-CoA <=> 3-Oxopalmitoyl-CoA. (S)-3-Hydroxyhexadecanoyl-CoA + NAD+ <=> 3-Oxopalmitoyl-CoA + NADH + H+ (R04737, EC 1.1.1.35). Catalysed by 3-hydroxyacyl-CoA dehydrogenase / enoyl-CoA hydratase / 3-hydroxybutyryl-CoA epimerase / enoyl-CoA isomerase: fadB.
Step 4: 3-Oxopalmitoyl-CoA <=> Tetradecanoyl-CoA + Acetyl-CoA. Tetradecanoyl-CoA + Acetyl-CoA <=> CoA + 3-Oxopalmitoyl-CoA (R03991, EC 2.3.1.16). Catalysed by acetyl-CoA acyltransferase: fadA (IT774_14705).
Step 5: Tetradecanoyl-CoA <=> trans-Tetradec-2-enoyl-CoA. Tetradecanoyl-CoA + FAD <=> trans-Tetradec-2-enoyl-CoA + FADH2 (R03990, EC 1.3.8.7, 1.3.99.-). Catalysed by acyl-CoA dehydrogenase: IT774_06455; acyl-CoA dehydrogenase: fadE.
Step 6: trans-Tetradec-2-enoyl-CoA <=> (S)-3-Hydroxytetradecanoyl-CoA. (S)-3-Hydroxytetradecanoyl-CoA <=> trans-Tetradec-2-enoyl-CoA + H2O (R04740, EC 4.2.1.17). Catalysed by 3-hydroxyacyl-CoA dehydrogenase / enoyl-CoA hydratase / 3-hydroxybutyryl-CoA epimerase / enoyl-CoA isomerase: fadB.
Step 7: (S)-3-Hydroxytetradecanoyl-CoA <=> 3-Oxotetradecanoyl-CoA. (S)-3-Hydroxytetradecanoyl-CoA + NAD+ <=> 3-Oxotetradecanoyl-CoA + NADH (R04739, EC 1.1.1.35). Catalysed by 3-hydroxyacyl-CoA dehydrogenase / enoyl-CoA hydratase / 3-hydroxybutyryl-CoA epimerase / enoyl-CoA isomerase: fadB.
Step 8: 3-Oxotetradecanoyl-CoA <=> Lauroyl-CoA + Acetyl-CoA. Lauroyl-CoA + Acetyl-CoA <=> CoA + 3-Oxotetradecanoyl-CoA (R03858, EC 2.3.1.16). Catalysed by acetyl-CoA acyltransferase: fadA.
Step 9: Lauroyl-CoA <=> 2-trans-Dodecenoyl-CoA. Lauroyl-CoA + FAD <=> 2-trans-Dodecenoyl-CoA + FADH2 (R03857, EC 1.3.8.7, 1.3.99.-). Catalysed by acyl-CoA dehydrogenase: IT774_06455; acyl-CoA dehydrogenase: fadE.
Step 10: 2-trans-Dodecenoyl-CoA <=> (S)-3-Hydroxydodecanoyl-CoA. (S)-3-Hydroxydodecanoyl-CoA <=> 2-trans-Dodecenoyl-CoA + H2O (R04170, EC 4.2.1.17). Catalysed by 3-hydroxyacyl-CoA dehydrogenase / enoyl-CoA hydratase / 3-hydroxybutyryl-CoA epimerase / enoyl-CoA isomerase: fadB.
Step 11: (S)-3-Hydroxydodecanoyl-CoA <=> 3-Oxododecanoyl-CoA. (S)-3-Hydroxydodecanoyl-CoA + NAD+ <=> 3-Oxododecanoyl-CoA + NADH + H+ (R04741, EC 1.1.1.35). Catalysed by 3-hydroxyacyl-CoA dehydrogenase / enoyl-CoA hydratase / 3-hydroxybutyryl-CoA epimerase / enoyl-CoA isomerase: fadB.
Step 12: 3-Oxododecanoyl-CoA <=> Decanoyl-CoA + Acetyl-CoA. Decanoyl-CoA + Acetyl-CoA <=> CoA + 3-Oxododecanoyl-CoA (R04742, EC 2.3.1.16). Catalysed by acetyl-CoA acyltransferase: fadA.
Step 13: Decanoyl-CoA <=> trans-Dec-2-enoyl-CoA. Decanoyl-CoA + FAD <=> trans-Dec-2-enoyl-CoA + FADH2 (R04754, EC 1.3.8.7, 1.3.99.-). Catalysed by acyl-CoA dehydrogenase: IT774_06455; acyl-CoA dehydrogenase: fadE.
Step 14: trans-Dec-2-enoyl-CoA <=> (S)-Hydroxydecanoyl-CoA. (S)-Hydroxydecanoyl-CoA <=> trans-Dec-2-enoyl-CoA + H2O (R04744, EC 4.2.1.17). Catalysed by 3-hydroxyacyl-CoA dehydrogenase / enoyl-CoA hydratase / 3-hydroxybutyryl-CoA epimerase / enoyl-CoA isomerase: fadB.
Step 15: (S)-Hydroxydecanoyl-CoA <=> 3-Oxodecanoyl-CoA. Reaction R04743.
Step 16: 3-Oxodecanoyl-CoA <=> Octanoyl-CoA + Acetyl-CoA. Octanoyl-CoA + Acetyl-CoA <=> CoA + 3-Oxodecanoyl-CoA (R03778, EC 2.3.1.16). Catalysed by acetyl-CoA acyltransferase: fadA.
Step 17: Octanoyl-CoA <=> trans-Oct-2-enoyl-CoA. Octanoyl-CoA + FAD <=> trans-Oct-2-enoyl-CoA + FADH2 (R03777, EC 1.3.8.7, 1.3.99.-). Catalysed by acyl-CoA dehydrogenase: IT774_06455; acyl-CoA dehydrogenase: fadE.
Step 18: trans-Oct-2-enoyl-CoA <=> (S)-3-Hydroxyoctanoyl-CoA. (S)-3-Hydroxyoctanoyl-CoA <=> trans-Oct-2-enoyl-CoA + H2O (R04746, EC 4.2.1.17). Catalysed by 3-hydroxyacyl-CoA dehydrogenase / enoyl-CoA hydratase / 3-hydroxybutyryl-CoA epimerase / enoyl-CoA isomerase: fadB.
Step 19: (S)-3-Hydroxyoctanoyl-CoA <=> 3-Oxooctanoyl-CoA. (S)-3-Hydroxyoctanoyl-CoA + NAD+ <=> 3-Oxooctanoyl-CoA + NADH + H+ (R04745, EC 1.1.1.35). Catalysed by 3-hydroxyacyl-CoA dehydrogenase / enoyl-CoA hydratase / 3-hydroxybutyryl-CoA epimerase / enoyl-CoA isomerase: fadB.
Step 20: 3-Oxooctanoyl-CoA <=> Hexanoyl-CoA + Acetyl-CoA. Hexanoyl-CoA + Acetyl-CoA <=> CoA + 3-Oxooctanoyl-CoA (R04747, EC 2.3.1.16). Catalysed by acetyl-CoA acyltransferase: fadA.
Step 21: Hexanoyl-CoA <=> trans-Hex-2-enoyl-CoA. Hexanoyl-CoA + FAD <=> trans-Hex-2-enoyl-CoA + FADH2 (R04751, EC 1.3.8.7, 1.3.99.-). Catalysed by acyl-CoA dehydrogenase: IT774_06455; acyl-CoA dehydrogenase: fadE.
Step 22: trans-Hex-2-enoyl-CoA <=> (S)-Hydroxyhexanoyl-CoA. (S)-Hydroxyhexanoyl-CoA <=> trans-Hex-2-enoyl-CoA + H2O (R04749, EC 4.2.1.17). Catalysed by 3-hydroxyacyl-CoA dehydrogenase / enoyl-CoA hydratase / 3-hydroxybutyryl-CoA epimerase / enoyl-CoA isomerase: fadB.
Step 23: (S)-Hydroxyhexanoyl-CoA <=> 3-Oxohexanoyl-CoA. (S)-Hydroxyhexanoyl-CoA + NAD+ <=> 3-Oxohexanoyl-CoA + NADH + H+ (R04748, EC 1.1.1.35). Catalysed by 3-hydroxyacyl-CoA dehydrogenase / enoyl-CoA hydratase / 3-hydroxybutyryl-CoA epimerase / enoyl-CoA isomerase: fadB.
Step 24: 3-Oxohexanoyl-CoA <=> Butanoyl-CoA + Acetyl-CoA. Acetyl-CoA + Butanoyl-CoA <=> CoA + 3-Oxohexanoyl-CoA (R01177, EC 2.3.1.16). Catalysed by acetyl-CoA acyltransferase: fadA.
Step 25: Butanoyl-CoA <=> Crotonoyl-CoA. Butanoyl-CoA + FAD <=> FADH2 + Crotonoyl-CoA (R01175, EC 1.3.8.7, 1.3.99.-). Catalysed by acyl-CoA dehydrogenase: IT774_06455; acyl-CoA dehydrogenase: fadE.
Step 26: Crotonoyl-CoA <=> (S)-3-Hydroxybutanoyl-CoA. (S)-3-Hydroxybutanoyl-CoA <=> Crotonoyl-CoA + H2O (R03026, EC 4.2.1.17). Catalysed by 3-hydroxyacyl-CoA dehydrogenase / enoyl-CoA hydratase / 3-hydroxybutyryl-CoA epimerase / enoyl-CoA isomerase: fadB.
Step 27: (S)-3-Hydroxybutanoyl-CoA <=> Acetoacetyl-CoA. (S)-3-Hydroxybutanoyl-CoA + NAD+ <=> Acetoacetyl-CoA + NADH + H+ (R01975, EC 1.1.1.35). Catalysed by 3-hydroxyacyl-CoA dehydrogenase / enoyl-CoA hydratase / 3-hydroxybutyryl-CoA epimerase / enoyl-CoA isomerase: fadB.
Step 28: Acetoacetyl-CoA <=> Acetyl-CoA. 2 Acetyl-CoA <=> CoA + Acetoacetyl-CoA (R00238, EC 2.3.1.16). Catalysed by acetyl-CoA acyltransferase: fadA.

## Tetrahydrofolate biosynthesis, GTP => THF (module M00126, complete in this genome)
Step 1: GTP <=> Formamidopyrimidine nucleoside triphosphate. GTP + H2O <=> Formamidopyrimidine nucleoside triphosphate (R00428, EC 3.5.4.16). Catalysed by GTP cyclohydrolase IA: folE (IT774_01195).
Step 2: Formamidopyrimidine nucleoside triphosphate <=> 2,5-Diaminopyrimidine nucleoside triphosphate. Formamidopyrimidine nucleoside triphosphate + H2O <=> 2,5-Diaminopyrimidine nucleoside triphosphate + Formate (R05046, EC 3.5.4.16). Catalysed by GTP cyclohydrolase IA: folE.
Step 3: 2,5-Diaminopyrimidine nucleoside triphosphate <=> 2,5-Diamino-6-(5'-triphosphoryl-3',4'-trihydroxy-2'-oxopentyl)-amino-4-oxopyrimidine (R05048, EC 3.5.4.16). Catalysed by GTP cyclohydrolase IA: folE.
Step 4: 2,5-Diamino-6-(5'-triphosphoryl-3',4'-trihydroxy-2'-oxopentyl)-amino-4-oxopyrimidine <=> 7,8-Dihydroneopterin 3'-triphosphate. 7,8-Dihydroneopterin 3'-triphosphate + H2O <=> 2,5-Diamino-6-(5'-triphosphoryl-3',4'-trihydroxy-2'-oxopentyl)-amino-4-oxopyrimidine (R04639, EC 3.5.4.16). Catalysed by GTP cyclohydrolase IA: folE.
Step 5: 7,8-Dihydroneopterin 3'-triphosphate <=> Dihydroneopterin phosphate. 7,8-Dihydroneopterin 3'-triphosphate + H2O <=> Dihydroneopterin phosphate + Diphosphate (R04638, EC 3.6.1.67). Catalysed by dihydroneopterin triphosphate diphosphatase: nudB (IT774_11330).
Step 6: Dihydroneopterin phosphate <=> 7,8-Dihydroneopterin. Reaction R04621.
Alternative to steps 5-6: 7,8-Dihydroneopterin 3'-triphosphate <=> 7,8-Dihydroneopterin. 7,8-Dihydroneopterin 3'-triphosphate + 3 H2O <=> 7,8-Dihydroneopterin + 3 Orthophosphate (R04620, EC 3.1.3.1). Catalysed by alkaline phosphatase: IT774_04425, IT774_11040, IT774_11045, IT774_13450.
Step 7: 7,8-Dihydroneopterin <=> 6-(Hydroxymethyl)-7,8-dihydropterin. 7,8-Dihydroneopterin <=> Glycolaldehyde + 6-(Hydroxymethyl)-7,8-dihydropterin (R03504, EC 4.1.2.25). Catalysed by 7,8-dihydroneopterin aldolase/epimerase/oxygenase: folB (IT774_14070).
Step 8: 6-(Hydroxymethyl)-7,8-dihydropterin <=> 6-Hydroxymethyl-7,8-dihydropterin diphosphate. ATP + 6-(Hydroxymethyl)-7,8-dihydropterin <=> AMP + 6-Hydroxymethyl-7,8-dihydropterin diphosphate (R03503, EC 2.7.6.3). Catalysed by 2-amino-4-hydroxy-6-hydroxymethyldihydropteridine diphosphokinase: folK (IT774_01405), folK (IT774_14065).
Step 9: From the product of step 7: 6-(Hydroxymethyl)-7,8-dihydropterin <=> Dihydropteroate. 6-(Hydroxymethyl)-7,8-dihydropterin + 4-Aminobenzoate <=> Dihydropteroate + H2O (R03066, EC 2.5.1.15). Catalysed by dihydropteroate synthase: folP (IT774_08905).
Step 10: From the product of step 8: 6-Hydroxymethyl-7,8-dihydropterin diphosphate <=> Dihydropteroate. 6-Hydroxymethyl-7,8-dihydropterin diphosphate + 4-Aminobenzoate <=> Diphosphate + Dihydropteroate (R03067, EC 2.5.1.15). Catalysed by dihydropteroate synthase: folP.
Step 11: Dihydropteroate <=> Dihydrofolate. ATP + Dihydropteroate + L-Glutamate <=> ADP + Orthophosphate + Dihydrofolate (R02237, EC 6.3.2.12, 6.3.2.17). Catalysed by dihydrofolate synthase / folylpolyglutamate synthase: folC (IT774_05930).
Step 12: Dihydrofolate <=> Tetrahydrofolate. Tetrahydrofolate + NAD+ <=> Dihydrofolate + NADH + H+ (R00936, EC 1.5.1.3). Catalysed by dihydrofolate reductase: folA (IT774_14660). Alternatively: Tetrahydrofolate + NADP+ <=> Dihydrofolate + NADPH + H+ (R00939, EC 1.5.1.3). Catalysed by dihydrofolate reductase: folA.

## Citrate cycle (TCA cycle, Krebs cycle) (module M00009, complete in this genome)
Step 1: Acetyl-CoA + Oxaloacetate <=> Citrate. Citrate + CoA <=> Acetyl-CoA + H2O + Oxaloacetate (R00351, EC 2.3.3.1, 2.3.3.5). Catalysed by citrate synthase: IT774_08670; 2-methylcitrate synthase: prpC (IT774_03220).
Step 2: Citrate <=> Isocitrate. Citrate <=> cis-Aconitate + H2O (R01325, EC 4.2.1.3). Catalysed by aconitate hydratase 2 / 2-methylisocitrate dehydratase: acnB (IT774_13920). Then: Isocitrate <=> cis-Aconitate + H2O (R01900, EC 4.2.1.3). Catalysed by aconitate hydratase 2 / 2-methylisocitrate dehydratase: acnB. Alternatively: Citrate <=> Isocitrate (R01324, EC 4.2.1.3). Catalysed by aconitate hydratase 2 / 2-methylisocitrate dehydratase: acnB.
Step 3: Isocitrate <=> 2-Oxoglutarate. Isocitrate + NADP+ <=> Oxalosuccinate + NADPH + H+ (R01899, EC 1.1.1.42). Catalysed by isocitrate dehydrogenase: IT774_06895. Then: Oxalosuccinate <=> 2-Oxoglutarate + CO2 (R00268, EC 1.1.1.42). Catalysed by isocitrate dehydrogenase: IT774_06895. Alternatively: Isocitrate + NADP+ <=> 2-Oxoglutarate + CO2 + NADPH + H+ (R00267, EC 1.1.1.42). Catalysed by isocitrate dehydrogenase: IT774_06895. Alternatively: Isocitrate + NAD+ <=> 2-Oxoglutarate + CO2 + NADH + H+ (R00709, EC 1.1.1.41). Catalysed by isocitrate dehydrogenase (NAD+): IT774_12885.
Step 4: 2-Oxoglutarate + Enzyme N6-(lipoyl)lysine => [Dihydrolipoyllysine-residue succinyltransferase] S-succinyldihydrolipoyllysine. 2-Oxoglutarate + Thiamin diphosphate <=> 3-Carboxy-1-hydroxypropyl-ThPP + CO2 (R00621, EC 1.2.4.2). Catalysed by 2-oxoglutarate dehydrogenase E1 component: IT774_08645. Then: 3-Carboxy-1-hydroxypropyl-ThPP + Enzyme N6-(lipoyl)lysine <=> [Dihydrolipoyllysine-residue succinyltransferase] S-succinyldihydrolipoyllysine + Thiamin diphosphate (R03316, EC 1.2.4.2). Catalysed by 2-oxoglutarate dehydrogenase E1 component: IT774_08645. Alternatively: 2-Oxoglutarate + Enzyme N6-(lipoyl)lysine <=> [Dihydrolipoyllysine-residue succinyltransferase] S-succinyldihydrolipoyllysine + CO2 (R01700, EC 1.2.4.2). Catalysed by 2-oxoglutarate dehydrogenase E1 component: IT774_08645.
Step 5: [Dihydrolipoyllysine-residue succinyltransferase] S-succinyldihydrolipoyllysine => Succinyl-CoA + Enzyme N6-(dihydrolipoyl)lysine. Succinyl-CoA + Enzyme N6-(dihydrolipoyl)lysine <=> CoA + [Dihydrolipoyllysine-residue succinyltransferase] S-succinyldihydrolipoyllysine (R02570, EC 2.3.1.61). Catalysed by 2-oxoglutarate dehydrogenase E2 component (dihydrolipoamide succinyltransferase): odhB (IT774_08640).
Step 6: Enzyme N6-(dihydrolipoyl)lysine <=> Enzyme N6-(lipoyl)lysine. Enzyme N6-(dihydrolipoyl)lysine + NAD+ <=> Enzyme N6-(lipoyl)lysine + NADH + H+ (R07618, EC 1.8.1.4). Catalysed by dihydrolipoyl dehydrogenase: lpdA (IT774_03670).
Step 7: Succinyl-CoA <=> Succinate. ATP + Succinate + CoA <=> ADP + Orthophosphate + Succinyl-CoA (R00405, EC 6.2.1.5). Catalysed by succinyl-CoA synthetase alpha subunit: sucD (IT774_08630); succinyl-CoA synthetase beta subunit: sucC (IT774_08635).
Step 8: Succinate <=> Fumarate. Quinone + Succinate <=> Hydroquinone + Fumarate (R02164, EC 1.3.5.1). Catalysed by succinate dehydrogenase flavoprotein subunit: sdhA (IT774_08655); succinate dehydrogenase iron-sulfur subunit: IT774_08650; succinate dehydrogenase cytochrome b subunit: sdhC (IT774_08665); succinate dehydrogenase membrane anchor subunit: sdhD (IT774_08660).
Step 9: Fumarate <=> (S)-Malate. (S)-Malate <=> Fumarate + H2O (R01082, EC 4.2.1.2). Catalysed by fumarate hydratase, class II: IT774_06300.
Step 10: (S)-Malate <=> Oxaloacetate. (S)-Malate + NAD+ <=> Oxaloacetate + NADH + H+ (R00342, EC 1.1.1.37). Catalysed by malate dehydrogenase: mdh (IT774_02150).

## Pentose phosphate pathway (Pentose phosphate cycle) (module M00004, complete in this genome)
Step 1: beta-D-Glucose 6-phosphate <=> D-Glucono-1,5-lactone 6-phosphate. beta-D-Glucose 6-phosphate + NADP+ <=> D-Glucono-1,5-lactone 6-phosphate + NADPH + H+ (R02736, EC 1.1.1.363, 1.1.1.49). Catalysed by glucose-6-phosphate 1-dehydrogenase: zwf (IT774_06970). Alternatively: beta-D-Glucose 6-phosphate + NAD+ <=> D-Glucono-1,5-lactone 6-phosphate + NADH + H+ (R10907, EC 1.1.1.363). Catalysed by glucose-6-phosphate 1-dehydrogenase: zwf.
Step 2: D-Glucono-1,5-lactone 6-phosphate <=> 6-Phospho-D-gluconate. D-Glucono-1,5-lactone 6-phosphate + H2O <=> 6-Phospho-D-gluconate (R02035, EC 3.1.1.31). Catalysed by 6-phosphogluconolactonase: pgl (IT774_06975).
Step 3: 6-Phospho-D-gluconate <=> D-Ribulose 5-phosphate. 6-Phospho-D-gluconate + NADP+ <=> D-Ribulose 5-phosphate + CO2 + NADPH + H+ (R01528, EC 1.1.1.44). Catalysed by 6-phosphogluconate dehydrogenase: gndA (IT774_07020). Alternatively: 6-Phospho-D-gluconate + NAD+ <=> D-Ribulose 5-phosphate + CO2 + NADH + H+ (R10221, EC 1.1.1.343). Catalysed by 6-phosphogluconate dehydrogenase: gndA.
Step 4: D-Ribulose 5-phosphate <=> D-Xylulose 5-phosphate (R01529, EC 5.1.3.1). Catalysed by ribulose-phosphate 3-epimerase: rpe (IT774_15240).
Step 5: From the product of step 3: D-Ribulose 5-phosphate <=> D-Ribose 5-phosphate. D-Ribose 5-phosphate <=> D-Ribulose 5-phosphate (R01056, EC 5.3.1.6). Catalysed by ribose 5-phosphate isomerase A: rpiA (IT774_03730).
Step 6: D-Ribose 5-phosphate + D-Xylulose 5-phosphate <=> Sedoheptulose 7-phosphate + D-Glyceraldehyde 3-phosphate. Sedoheptulose 7-phosphate + D-Glyceraldehyde 3-phosphate <=> D-Ribose 5-phosphate + D-Xylulose 5-phosphate (R01641, EC 2.2.1.1). Catalysed by transketolase: tkt (IT774_13415).
Step 7: Sedoheptulose 7-phosphate + D-Glyceraldehyde 3-phosphate <=> D-Erythrose 4-phosphate + D-Fructose 6-phosphate (R08575, EC 2.2.1.2). Catalysed by transaldolase: tal (IT774_03380).
Step 8: D-Erythrose 4-phosphate + D-Xylulose 5-phosphate <=> D-Fructose 6-phosphate + D-Glyceraldehyde 3-phosphate. D-Fructose 6-phosphate + D-Glyceraldehyde 3-phosphate <=> D-Erythrose 4-phosphate + D-Xylulose 5-phosphate (R01067, EC 2.2.1.1). Catalysed by transketolase: tkt.
Step 9: D-Fructose 6-phosphate <=> alpha-D-Glucose 6-phosphate. alpha-D-Glucose 6-phosphate <=> D-Fructose 6-phosphate (R13199, EC 5.3.1.9). Catalysed by glucose-6-phosphate isomerase: pgi (IT774_03375).
Step 10: alpha-D-Glucose 6-phosphate <=> beta-D-Glucose 6-phosphate (R02739, EC 5.1.3.15, 5.3.1.9). Catalysed by glucose-6-phosphate 1-epimerase: IT774_06995; glucose-6-phosphate isomerase: pgi.

## Valine/isoleucine biosynthesis, pyruvate => valine / 2-oxobutanoate => isoleucine (module M00019, complete in this genome)
Step 1: Pyruvate <=> (S)-2-Acetolactate. (S)-2-Acetolactate + CO2 <=> 2 Pyruvate (R00226, EC 2.2.1.6). Catalysed by acetolactate synthase I/II/III large subunit: IT774_01135, IT774_14975; acetolactate synthase I/III small subunit: ilvN (IT774_14970).
Step 2: (S)-2-Acetolactate <=> 3-Hydroxy-3-methyl-2-oxobutanoic acid (R05071, EC 1.1.1.86). Catalysed by ketol-acid reductoisomerase: ilvC (IT774_16365).
Step 3: 3-Hydroxy-3-methyl-2-oxobutanoic acid => (R)-2,3-Dihydroxy-3-methylbutanoate. (R)-2,3-Dihydroxy-3-methylbutanoate + NADP+ <=> 3-Hydroxy-3-methyl-2-oxobutanoic acid + NADPH + H+ (R04440, EC 1.1.1.86). Catalysed by ketol-acid reductoisomerase: ilvC.
Alternative to steps 2-3: (S)-2-Acetolactate => (R)-2,3-Dihydroxy-3-methylbutanoate. (R)-2,3-Dihydroxy-3-methylbutanoate + NADP+ <=> (S)-2-Acetolactate + NADPH + H+ (R04439, EC 1.1.1.86). Catalysed by ketol-acid reductoisomerase: ilvC.
Step 4: (R)-2,3-Dihydroxy-3-methylbutanoate <=> 3-Methyl-2-oxobutanoic acid. (R)-2,3-Dihydroxy-3-methylbutanoate <=> 3-Methyl-2-oxobutanoic acid + H2O (R04441, EC 4.2.1.9). Catalysed by dihydroxy-acid dehydratase: ilvD (IT774_16340).
Step 5: 3-Methyl-2-oxobutanoic acid <=> L-Valine. L-Valine + 2-Oxoglutarate <=> 3-Methyl-2-oxobutanoic acid + L-Glutamate (R01214, EC 2.6.1.42). Catalysed by branched-chain amino acid aminotransferase: IT774_16345.
Step 6: New starting compound: 2-Oxobutanoate <=> (S)-2-Aceto-2-hydroxybutanoate. Pyruvate + 2-Oxobutanoate <=> (S)-2-Aceto-2-hydroxybutanoate + CO2 (R08648, EC 2.2.1.6). Catalysed by acetolactate synthase I/II/III large subunit: IT774_01135, IT774_14975; acetolactate synthase I/III small subunit: ilvN.
Step 7: (S)-2-Aceto-2-hydroxybutanoate <=> (R)-3-Hydroxy-3-methyl-2-oxopentanoate (R05069, EC 1.1.1.86). Catalysed by ketol-acid reductoisomerase: ilvC.
Step 8: (R)-3-Hydroxy-3-methyl-2-oxopentanoate => (R)-2,3-Dihydroxy-3-methylpentanoate. (R)-2,3-Dihydroxy-3-methylpentanoate + NADP+ <=> (R)-3-Hydroxy-3-methyl-2-oxopentanoate + NADPH + H+ (R05068, EC 1.1.1.86). Catalysed by ketol-acid reductoisomerase: ilvC.
Step 9: (R)-2,3-Dihydroxy-3-methylpentanoate <=> (S)-3-Methyl-2-oxopentanoic acid. (R)-2,3-Dihydroxy-3-methylpentanoate <=> (S)-3-Methyl-2-oxopentanoic acid + H2O (R05070, EC 4.2.1.9). Catalysed by dihydroxy-acid dehydratase: ilvD.
Step 10: (S)-3-Methyl-2-oxopentanoic acid <=> L-Isoleucine. L-Isoleucine + 2-Oxoglutarate <=> (S)-3-Methyl-2-oxopentanoic acid + L-Glutamate (R02199, EC 2.6.1.42). Catalysed by branched-chain amino acid aminotransferase: IT774_16345.

## Lysine biosynthesis, succinyl-DAP pathway, aspartate => lysine (module M00016, complete in this genome)
Step 1: L-Aspartate <=> 4-Phospho-L-aspartate. ATP + L-Aspartate <=> ADP + 4-Phospho-L-aspartate (R00480, EC 2.7.2.4). Catalysed by aspartate kinase: lysC (IT774_13910).
Step 2: 4-Phospho-L-aspartate <=> L-Aspartate 4-semialdehyde. L-Aspartate 4-semialdehyde + Orthophosphate + NADP+ <=> 4-Phospho-L-aspartate + NADPH + H+ (R02291, EC 1.2.1.11). Catalysed by aspartate-semialdehyde dehydrogenase: IT774_05905, asd (IT774_06145).
Step 3: L-Aspartate 4-semialdehyde <=> (2S,4S)-4-Hydroxy-2,3,4,5-tetrahydrodipicolinate. L-Aspartate 4-semialdehyde + Pyruvate <=> (2S,4S)-4-Hydroxy-2,3,4,5-tetrahydrodipicolinate + H2O (R10147, EC 4.3.3.7). Catalysed by 4-hydroxy-tetrahydrodipicolinate synthase: IT774_07185.
Step 4: (2S,4S)-4-Hydroxy-2,3,4,5-tetrahydrodipicolinate <=> 2,3,4,5-Tetrahydrodipicolinate. 2,3,4,5-Tetrahydrodipicolinate + NAD+ + H2O <=> (2S,4S)-4-Hydroxy-2,3,4,5-tetrahydrodipicolinate + NADH + H+ (R04198, EC 1.17.1.8). Catalysed by 4-hydroxy-tetrahydrodipicolinate reductase: dapB (IT774_10655). Alternatively: 2,3,4,5-Tetrahydrodipicolinate + NADP+ + H2O <=> (2S,4S)-4-Hydroxy-2,3,4,5-tetrahydrodipicolinate + NADPH + H+ (R04199, EC 1.17.1.8). Catalysed by 4-hydroxy-tetrahydrodipicolinate reductase: dapB.
Step 5: 2,3,4,5-Tetrahydrodipicolinate <=> N-Succinyl-2-L-amino-6-oxoheptanedioate. Succinyl-CoA + 2,3,4,5-Tetrahydrodipicolinate + H2O <=> CoA + N-Succinyl-2-L-amino-6-oxoheptanedioate (R04365, EC 2.3.1.117). Catalysed by 2,3,4,5-tetrahydropyridine-2,6-dicarboxylate N-succinyltransferase: dapD (IT774_12755).
Step 6: N-Succinyl-2-L-amino-6-oxoheptanedioate <=> N-Succinyl-LL-2,6-diaminoheptanedioate. N-Succinyl-LL-2,6-diaminoheptanedioate + 2-Oxoglutarate <=> N-Succinyl-2-L-amino-6-oxoheptanedioate + L-Glutamate (R04475, EC 2.6.1.17). Catalysed by acetylornithine/N-succinyldiaminopimelate aminotransferase: IT774_15260.
Step 7: N-Succinyl-LL-2,6-diaminoheptanedioate <=> LL-2,6-Diaminoheptanedioate. N-Succinyl-LL-2,6-diaminoheptanedioate + H2O <=> Succinate + LL-2,6-Diaminoheptanedioate (R02734, EC 3.5.1.18). Catalysed by succinyl-diaminopimelate desuccinylase: dapE (IT774_10295).
Step 8: LL-2,6-Diaminoheptanedioate <=> meso-2,6-Diaminoheptanedioate (R02735, EC 5.1.1.7). Catalysed by diaminopimelate epimerase: dapF (IT774_00530).
Step 9: meso-2,6-Diaminoheptanedioate <=> L-Lysine. meso-2,6-Diaminoheptanedioate <=> L-Lysine + CO2 (R00451, EC 4.1.1.20). Catalysed by diaminopimelate decarboxylase: lysA (IT774_00535).

## Leucine degradation, leucine => acetoacetate + acetyl-CoA (module M00036, complete in this genome)
Step 1: L-Leucine <=> 4-Methyl-2-oxopentanoate. L-Leucine + 2-Oxoglutarate <=> 4-Methyl-2-oxopentanoate + L-Glutamate (R01090, EC 2.6.1.42). Catalysed by branched-chain amino acid aminotransferase: IT774_16345.
Step 2: 4-Methyl-2-oxopentanoate + Enzyme N6-(lipoyl)lysine => [Dihydrolipoyllysine-residue (2-methylpropanoyl)transferase] S-(3-methylbutanoyl)dihydrolipoyllysine. 4-Methyl-2-oxopentanoate + Thiamin diphosphate <=> 3-Methyl-1-hydroxybutyl-ThPP + CO2 (R07601, EC 1.2.4.4). Catalysed by 2-oxoisovalerate dehydrogenase E1 component subunit alpha: IT774_08260; 2-oxoisovalerate dehydrogenase E1 component subunit beta: IT774_08255. Then: 3-Methyl-1-hydroxybutyl-ThPP + Enzyme N6-(lipoyl)lysine <=> [Dihydrolipoyllysine-residue (2-methylpropanoyl)transferase] S-(3-methylbutanoyl)dihydrolipoyllysine + Thiamin diphosphate (R07602, EC 1.2.4.4). Catalysed by 2-oxoisovalerate dehydrogenase E1 component subunit alpha: IT774_08260; 2-oxoisovalerate dehydrogenase E1 component subunit beta: IT774_08255.
Step 3: [Dihydrolipoyllysine-residue (2-methylpropanoyl)transferase] S-(3-methylbutanoyl)dihydrolipoyllysine <=> 3-Methylbutanoyl-CoA + Enzyme N6-(dihydrolipoyl)lysine. 3-Methylbutanoyl-CoA + Enzyme N6-(dihydrolipoyl)lysine <=> CoA + [Dihydrolipoyllysine-residue (2-methylpropanoyl)transferase] S-(3-methylbutanoyl)dihydrolipoyllysine (R04097, EC 2.3.1.168). Catalysed by 2-oxoisovalerate dehydrogenase E2 component (dihydrolipoyl transacylase): IT774_08250.
Step 4: Enzyme N6-(dihydrolipoyl)lysine <=> Enzyme N6-(lipoyl)lysine. Reaction R07618 (lpdA), as in step 6 of module M00009.
Step 5: From the product of step 3: 3-Methylbutanoyl-CoA <=> 3-Methylcrotonyl-CoA. 3-Methylbutanoyl-CoA + FAD <=> 3-Methylcrotonyl-CoA + FADH2 (R04095, EC 1.3.8.4, 1.3.8.7). Catalysed by acyl-CoA dehydrogenase: IT774_06455; isovaleryl-CoA dehydrogenase: IT774_09675.
Step 6: 3-Methylcrotonyl-CoA <=> 3-Methylglutaconyl-CoA. ATP + 3-Methylcrotonyl-CoA + HCO3- <=> ADP + Orthophosphate + 3-Methylglutaconyl-CoA (R04138, EC 6.4.1.4). Catalysed by 3-methylcrotonyl-CoA carboxylase alpha subunit: IT774_09690; 3-methylcrotonyl-CoA carboxylase beta subunit: IT774_09680.
Step 7: 3-Methylglutaconyl-CoA <=> (S)-3-Hydroxy-3-methylglutaryl-CoA. (S)-3-Hydroxy-3-methylglutaryl-CoA <=> 3-Methylglutaconyl-CoA + H2O (R02085, EC 4.2.1.18). Catalysed by methylglutaconyl-CoA hydratase: IT774_09685.
Step 8: (S)-3-Hydroxy-3-methylglutaryl-CoA <=> Acetoacetate. (S)-3-Hydroxy-3-methylglutaryl-CoA <=> Acetyl-CoA + Acetoacetate (R01360, EC 4.1.3.4). Catalysed by hydroxymethylglutaryl-CoA lyase: IT774_09695.

## Deoxyribonucleotide biosynthesis, ADP/GDP/CDP/UDP => dATP/dGTP/dCTP/dUTP (module M00053, complete in this genome)
Step 1: ADP <=> dADP. dADP + Thioredoxin disulfide + H2O <=> Thioredoxin + ADP (R02017, EC 1.17.4.1). Catalysed by ribonucleoside-diphosphate reductase alpha chain: nrdA (IT774_07215); ribonucleoside-diphosphate reductase beta chain: nrdB (IT774_07210).
